# Glycolysis / Gluconeogenesis - Ralstonia pseudosolanacearum RS 476
KEGG pathway rpu00010
Organism: Ralstonia pseudosolanacearum RS 476 (Prokaryotes > Bacteria > Betaproteobacteria > Ralstonia)
The steps and any description are KEGG's general ones. This genome's genes are matched to them by orthology.
Only part of this genome's gene assignments is listed here.
Class: Metabolism > Carbohydrate metabolism

Glycolysis is the process of converting glucose into pyruvate and generating small amounts of ATP (energy) and NADH (reducing power). It is a central pathway that produces important precursor metabolites: six-carbon compounds of glucose-6P and fructose-6P and three-carbon compounds of glycerone-P, glyceraldehyde-3P, glycerate-3P, phosphoenolpyruvate, and pyruvate. Acetyl-CoA, another important precursor metabolite, is produced by oxidative decarboxylation of pyruvate. When the enzyme genes of this pathway are examined in completely sequenced genomes, the reaction steps of three-carbon compounds from glycerone-P to pyruvate form a conserved core module, which is found in almost all organisms and which sometimes contains operon structures in bacterial genomes. Gluconeogenesis is a synthesis pathway of glucose from noncarbohydrate precursors. It is essentially a reversal of glycolysis with minor variations of alternative paths.

Gluconeogenesis, oxaloacetate => fructose-6P (module M00003, complete in this genome)
1) Oxaloacetate => Phosphoenolpyruvate. GTP + Oxaloacetate <=> GDP + Phosphoenolpyruvate + CO2 (R00431, EC 4.1.1.32). Catalysed by phosphoenolpyruvate carboxykinase (GTP): CDC45_00090. Alternatively: ITP + Oxaloacetate <=> IDP + Phosphoenolpyruvate + CO2 (R00726, EC 4.1.1.32). Catalysed by phosphoenolpyruvate carboxykinase (GTP): CDC45_00090.
2) Phosphoenolpyruvate <=> 2-Phospho-D-glycerate. 2-Phospho-D-glycerate <=> Phosphoenolpyruvate + H2O (R00658, EC 4.2.1.11). Catalysed by enolase 1/2/3: CDC45_05795.
3) 2-Phospho-D-glycerate <=> 3-Phospho-D-glycerate (R01518, EC 5.4.2.11). Catalysed by 2,3-bisphosphoglycerate-dependent phosphoglycerate mutase: gpmA (CDC45_01810); 2,3-bisphosphoglycerate-dependent phosphoglycerate mutase: CDC45_02565.
4) 3-Phospho-D-glycerate <=> 3-Phospho-D-glyceroyl phosphate. ATP + 3-Phospho-D-glycerate <=> ADP + 3-Phospho-D-glyceroyl phosphate (R01512, EC 2.7.2.3). Catalysed by phosphoglycerate kinase: pgk (CDC45_02955).
5) 3-Phospho-D-glyceroyl phosphate <=> D-Glyceraldehyde 3-phosphate. D-Glyceraldehyde 3-phosphate + Orthophosphate + NAD+ <=> 3-Phospho-D-glyceroyl phosphate + NADH + H+ (R01061, EC 1.2.1.12). Catalysed by glyceraldehyde 3-phosphate dehydrogenase (phosphorylating): gap (CDC45_14000).
6) D-Glyceraldehyde 3-phosphate <=> Glycerone phosphate (R01015, EC 5.3.1.1). Catalysed by triosephosphate isomerase (TIM): CDC45_10540.
7) Glycerone phosphate + D-Glyceraldehyde 3-phosphate <=> D-Fructose 1,6-bisphosphate. D-Fructose 1,6-bisphosphate <=> Glycerone phosphate + D-Glyceraldehyde 3-phosphate (R01068, EC 4.1.2.13). Catalysed by fructose-bisphosphate aldolase, class II: CDC45_02965.
8) D-Fructose 1,6-bisphosphate => D-Fructose 6-phosphate. D-Fructose 1,6-bisphosphate + H2O <=> D-Fructose 6-phosphate + Orthophosphate (R00762, EC 3.1.3.11). Catalysed by fructose-1,6-bisphosphatase I: CDC45_10850.

Pyruvate oxidation, pyruvate => acetyl-CoA (module M00307, complete in this genome)
1) Pyruvate + Thiamin diphosphate => 2-(alpha-Hydroxyethyl)thiamine diphosphate. Pyruvate + Thiamin diphosphate <=> 2-(alpha-Hydroxyethyl)thiamine diphosphate + CO2 (R00014, EC 1.2.4.1). Catalysed by pyruvate dehydrogenase E1 component: aceE (CDC45_08240).
2) 2-(alpha-Hydroxyethyl)thiamine diphosphate + Enzyme N6-(lipoyl)lysine <=> [Dihydrolipoyllysine-residue acetyltransferase] S-acetyldihydrolipoyllysine + Thiamin diphosphate (R03270, EC 1.2.4.1). Catalysed by pyruvate dehydrogenase E1 component: aceE.
3) [Dihydrolipoyllysine-residue acetyltransferase] S-acetyldihydrolipoyllysine <=> Acetyl-CoA + Enzyme N6-(dihydrolipoyl)lysine. Acetyl-CoA + Enzyme N6-(dihydrolipoyl)lysine <=> CoA + [Dihydrolipoyllysine-residue acetyltransferase] S-acetyldihydrolipoyllysine (R02569, EC 2.3.1.12). Catalysed by pyruvate dehydrogenase E2 component (dihydrolipoyllysine-residue acetyltransferase): aceF (CDC45_08245).
Alternative to steps 1-3: Pyruvate => Acetyl-CoA. Pyruvate + CoA + NAD+ <=> Acetyl-CoA + CO2 + NADH + H+ (R00209, EC 1.2.1.104). Catalysed by pyruvate dehydrogenase E1 component: aceE; dihydrolipoyl dehydrogenase: lpdA (CDC45_06550), lpdA (CDC45_08255); pyruvate dehydrogenase E2 component (dihydrolipoyllysine-residue acetyltransferase): aceF.
4) Enzyme N6-(dihydrolipoyl)lysine <=> Enzyme N6-(lipoyl)lysine. Enzyme N6-(dihydrolipoyl)lysine + NAD+ <=> Enzyme N6-(lipoyl)lysine + NADH + H+ (R07618, EC 1.8.1.4). Catalysed by dihydrolipoyl dehydrogenase: lpdA.

Glycolysis (Embden-Meyerhof pathway), glucose => pyruvate (module M00001, partly present)
1) alpha-D-Glucose => alpha-D-Glucose 6-phosphate. ATP + alpha-D-Glucose <=> ADP + alpha-D-Glucose 6-phosphate (R01786, EC 2.7.1.2). Catalysed by glucokinase: CDC45_25455.
2) alpha-D-Glucose 6-phosphate <=> D-Fructose 6-phosphate (R13199, EC 5.3.1.9). Catalysed by glucose-6-phosphate isomerase: CDC45_08875.
3) D-Fructose 6-phosphate => D-Fructose 1,6-bisphosphate. Reaction R00756 or R05805.
4) D-Fructose 1,6-bisphosphate <=> Glycerone phosphate + D-Glyceraldehyde 3-phosphate. Reaction R01068 (CDC45_02965), as in step 7 of module M00003.
5) Glycerone phosphate <=> D-Glyceraldehyde 3-phosphate. Reaction R01015 (CDC45_10540), as in step 6 of module M00003.
6) D-Glyceraldehyde 3-phosphate <=> 3-Phospho-D-glyceroyl phosphate. Reaction R01061 (gap), as in step 5 of module M00003.
7) 3-Phospho-D-glyceroyl phosphate <=> 3-Phospho-D-glycerate. Reaction R01512 (pgk), as in step 4 of module M00003.
8) 3-Phospho-D-glycerate <=> 2-Phospho-D-glycerate. Reaction R01518 (gpmA, CDC45_02565), as in step 3 of module M00003.
9) 2-Phospho-D-glycerate <=> Phosphoenolpyruvate. Reaction R00658 (CDC45_05795), as in step 2 of module M00003.
10) Phosphoenolpyruvate => Pyruvate. ATP + Pyruvate <=> ADP + Phosphoenolpyruvate (R00200, EC 2.7.1.40). Catalysed by pyruvate kinase: pyk (CDC45_02960), pyk (CDC45_24915).

Further reactions
alpha-D-Glucose <=> beta-D-Glucose (R01602, EC 5.1.3.3). Catalysed by aldose 1-epimerase: CDC45_05560, CDC45_14025.
beta-D-Glucose => beta-D-Glucose 6-phosphate. ATP + beta-D-Glucose <=> ADP + beta-D-Glucose 6-phosphate (R01600, EC 2.7.1.2). Catalysed by glucokinase: CDC45_25455.
alpha-D-Glucose 6-phosphate <=> beta-D-Glucose 6-phosphate (R02739, EC 5.3.1.9). Catalysed by glucose-6-phosphate isomerase: CDC45_08875.
alpha-D-Glucose 6-phosphate <=> beta-D-Fructose 6-phosphate (R02740, EC 5.3.1.9). Catalysed by glucose-6-phosphate isomerase: CDC45_08875.
Pyruvate <=> Phosphoenolpyruvate. ATP + Pyruvate + H2O <=> AMP + Phosphoenolpyruvate + Orthophosphate (R00199, EC 2.7.9.2). Catalysed by pyruvate, water dikinase: CDC45_07315.
Acetate => Acetyl-CoA. ATP + Acetate + CoA <=> AMP + Diphosphate + Acetyl-CoA (R00235, EC 6.2.1.1). Catalysed by acetyl-CoA synthetase: acs (CDC45_10000), CDC45_20870, CDC45_23970.
Acetaldehyde <=> Acetate. Acetaldehyde + NAD+ + H2O <=> Acetate + NADH + H+ (R00710, EC 1.2.1.3). Catalysed by aldehyde dehydrogenase (NAD+): CDC45_07510, CDC45_11975.
Acetaldehyde <=> Acetate. Acetaldehyde + NADP+ + H2O <=> Acetate + NADPH + H+ (R00711, EC 1.2.1.-). Catalysed by aldehyde dehydrogenase: CDC45_15990.
Ethanol <=> Acetaldehyde. Ethanol + NADP+ <=> Acetaldehyde + NADPH + H+ (R00746, EC 1.1.1.2). Catalysed by alcohol dehydrogenase (NADP+): CDC45_03270, CDC45_23260.
Ethanol <=> Acetaldehyde. Ethanol + NAD+ <=> Acetaldehyde + NADH + H+ (R00754, EC 1.1.1.1). Catalysed by S-(hydroxymethyl)glutathione dehydrogenase / alcohol dehydrogenase: CDC45_03120, CDC45_17925; alcohol dehydrogenase, propanol-preferring: CDC45_07740, CDC45_16000.
D-Glucose 1-phosphate <=> alpha-D-Glucose 6-phosphate (R00959, EC 5.4.2.2). Catalysed by phosphomannomutase / phosphoglucomutase: CDC45_03575.

Modules complete in this genome
Glycolysis, core module involving three-carbon compounds (M00002)
Gluconeogenesis, oxaloacetate => fructose-6P (M00003)
Pyruvate oxidation, pyruvate => acetyl-CoA (M00307)
